Murein Biosynthesis in Escherichia coli str. K-12 substr. MG1655
Subsystem of leu_ana (SBRG/MetPath), a genome-scale metabolic model of Escherichia coli str. K-12 substr. MG1655. It holds 15 reactions and 10 genes.

1. Murein polymerizing transglycosylase
   2 Undecaprenyl-diphospho-N-acetylmuramoyl-(N-acetylglucosamine)-L-ala-D-glu-meso-2,6-diaminopimeloyl-D-ala-D-ala [cytosol] → 2 H+ [cytosol] + 2 Undecaprenyl diphosphate [cytosol] + Two linked disacharide pentapeptide murein units (uncrosslinked, middle of chain) [periplasm]
   Genes: (mrcA [b3396] and murJ [b1069]) or (mrcB [b0149] and murJ [b1069]) or (murJ [b1069] and pbpC [b2519])

2. Murein crosslinking transpeptidase 1A:(A2pm->D-ala) (periplasm)
   Two linked disacharide pentapeptide murein units (uncrosslinked, middle of chain) → D-Alanine + Two disacharide linked murein units, pentapeptide crosslinked tetrapeptide (A2pm->D-ala) (middle of chain)  (periplasm)
   Genes: ftsI [b0084] or mrdA [b0635] or mrcB [b0149] or mrcA [b3396]

3. Murein D,D-carboxypeptidase (murein5px4p) (periplasm), EC 3.4.16.4
   H2O + Two disacharide linked murein units, pentapeptide crosslinked tetrapeptide (A2pm->D-ala) (middle of chain) → D-Alanine + Two disacharide linked murein units, tetrapeptide corsslinked tetrapeptide (A2pm->D-ala) (middle of chain)  (periplasm)
   Genes: dacA [b0632] or dacB [b3182] or dacC [b0839] or dacD [b2010]

4. Murein L,D-carboxypeptidase (murein5px4p) (periplasm), EC 3.4.17.13
   H2O + Two disacharide linked murein units, pentapeptide crosslinked tetrapeptide (A2pm->D-ala) (middle of chain) → D-Alanyl-D-alanine + Two disacharide linked murein units, tripeptide crosslinked tetrapeptide (A2pm->D-ala) (middle of chain)  (periplasm)

5. Murein crosslinking transpeptidase 1B:(A2pm->A2pm) (periplasm)
   Two linked disacharide pentapeptide murein units (uncrosslinked, middle of chain) → D-Alanyl-D-alanine + Two disacharide linked murein units, pentapeptide corsslinked tripeptide (A2pm->A2pm) (middle of chain)  (periplasm)
   Genes: mrcB [b0149] or mrcA [b3396]

6. Murein L,D-carboxypeptidase (murein5px3p) (periplasm), EC 3.4.17.13
   H2O + Two disacharide linked murein units, pentapeptide corsslinked tripeptide (A2pm->A2pm) (middle of chain) → D-Alanyl-D-alanine + Two disacharide linked murein units, tripeptide crosslinked tripeptide (A2pm->A2pm) (middle of chain)  (periplasm)

7. Murein D,D-carboxypeptidase (murein5p5p) (periplasm), EC 3.4.16.4
   H2O + Two linked disacharide pentapeptide murein units (uncrosslinked, middle of chain) → D-Alanine + Two linked disacharide pentapeptide and tetrapeptide murein units (uncrosslinked, middle of chain)  (periplasm)
   Genes: dacA [b0632] or dacB [b3182] or dacC [b0839] or dacD [b2010]

8. Murein D,D-carboxypeptidase (murein5p4p) (periplasm), EC 3.4.16.4
   H2O + Two linked disacharide pentapeptide and tetrapeptide murein units (uncrosslinked, middle of chain) → D-Alanine + Two linked disacharide tetrapeptide murein units (uncrosslinked, middle of chain)  (periplasm)
   Genes: dacA [b0632] or dacB [b3182] or dacC [b0839] or dacD [b2010]

9. Murein L,D-carboxypeptidase (murein4p4p) (periplasm), EC 3.4.17.13
   H2O + Two linked disacharide tetrapeptide murein units (uncrosslinked, middle of chain) → D-Alanine + Two linked disacharide tetrapeptide and tripeptide murein units (uncrosslinked, middle of chain)  (periplasm)

10. Murein L,D-carboxypeptidase (murein4p3p) (periplasm), EC 3.4.17.13
   H2O + Two linked disacharide tetrapeptide and tripeptide murein units (uncrosslinked, middle of chain) → D-Alanine + Two linked disacharide tripeptide murein units (uncrosslinked, middle of chain)  (periplasm)

11. Murein L,D-carboxypeptidase (murein5p5p) (periplasm), EC 3.4.17.13
   H2O + Two linked disacharide pentapeptide murein units (uncrosslinked, middle of chain) → D-Alanyl-D-alanine + Two linked disacharide pentapeptide and tripeptide murein units (uncrosslinked, middle of chain)  (periplasm)

12. Murein D,D-carboxypeptidase (murein5p3p) (periplasm), EC 3.4.16.4
   H2O + Two linked disacharide pentapeptide and tripeptide murein units (uncrosslinked, middle of chain) → D-Alanine + Two linked disacharide tetrapeptide and tripeptide murein units (uncrosslinked, middle of chain)  (periplasm)
   Genes: dacA [b0632] or dacB [b3182] or dacC [b0839] or dacD [b2010]

13. Murein polymerizing transglycosylase 2 (three linked units)
   Undecaprenyl-diphospho-N-acetylmuramoyl-(N-acetylglucosamine)-L-ala-D-glu-meso-2,6-diaminopimeloyl-D-ala-D-ala [cytosol] + Two linked disacharide pentapeptide murein units (uncrosslinked, middle of chain) [periplasm] → H+ [cytosol] + Undecaprenyl diphosphate [cytosol] + Three linked disacharide pentapeptide murein units (uncrosslinked, middle of chain) [periplasm]
   Genes: (mrcA [b3396] and murJ [b1069]) or (mrcB [b0149] and murJ [b1069]) or (murJ [b1069] and pbpC [b2519])

14. Murein crosslinking transpeptidase 1A:(A2pm->D-ala) (periplasm)
   Three linked disacharide pentapeptide murein units (uncrosslinked, middle of chain) → 2 D-Alanine + Three disacharide linked murein units (pentapeptide crosslinked tetrapeptide (A2pm->D-ala) tetrapeptide corsslinked tetrapeptide (A2pm->D-ala)) (middle of chain)  (periplasm)
   Genes: ftsI [b0084] or mrdA [b0635] or mrcA [b3396] or mrcB [b0149]

15. Murein D,D-carboxypeptidase (murein5px4px4p) (periplasm), EC 3.4.16.4
   H2O + Three disacharide linked murein units (pentapeptide crosslinked tetrapeptide (A2pm->D-ala) tetrapeptide corsslinked tetrapeptide (A2pm->D-ala)) (middle of chain) → D-Alanine + Three disacharide linked murein units (tetrapeptide crosslinked tetrapeptide (A2pm->D-ala) & tetrapeptide corsslinked tetrapeptide (A2pm->D-ala)) (middle of chain)  (periplasm)
   Genes: dacA [b0632] or dacB [b3182] or dacC [b0839] or dacD [b2010]

Genes: ftsI, mrdA, mrcB, mrcA, dacA, dacB, dacC, dacD, murJ, pbpC